ethylene biosynthesis II (microbes) in an organism or community that the file does not name
Subsystem of akk_GCF_000020225.1 (Zhangjyfree/fast-mic-manuscript), a genome-scale metabolic model of an organism or community that the file does not name. It holds 7 reactions and 1 gene.

reaction | equation | compartment | EC | gene rule | PMID
L-Glutamate 5-semialdehyde:NAD+ oxidoreductase | H2O + NAD + L-Glutamate5-semialdehyde → 2 H+ + NADH + L-Glutamate | cytosol | 1.2.1.88 | NC_010655_1_2076 | -
L-glutamate 5-semialdehyde dehydratase (spontaneous) | L-Glutamate5-semialdehyde → H2O + H+ + 1-Pyrroline-5-carboxylate | cytosol | - | - | -
(S)-1-pyrroline-5-carboxylate:NAD+ oxidoreductase | 2 H2O + NAD + 1-Pyrroline-5-carboxylate → H+ + NADH + L-Glutamate | cytosol | 1.2.1.88 | NC_010655_1_2076 | -
(S)-1-pyrroline-5-carboxylate:NADP+ oxidoreductase | 2 H2O + NADP + 1-Pyrroline-5-carboxylate → H+ + NADPH + L-Glutamate | cytosol | 1.2.1.88 | NC_010655_1_2076 | -
L-1-Pyrroline-3-hydroxy-5-carboxylate:NAD+ oxidoreductase | 2 H2O + NAD + 3-Hydroxy-L-1-pyrroline-5-carboxylate ⇌ H+ + NADH + 4-Hydroxy-L-glutamate | cytosol | 1.2.1.88 | NC_010655_1_2076 | -
L-1-Pyrroline-3-hydroxy-5-carboxylate:NADP+ oxidoreductase | 2 H2O + NADP + 3-Hydroxy-L-1-pyrroline-5-carboxylate ⇌ H+ + NADPH + 4-Hydroxy-L-glutamate | cytosol | 1.2.1.88 | NC_010655_1_2076 | -
L-erythro-4-Hydroxyglutamate:NAD+ oxidoreductase | 2 H+ + NADH + 4-Hydroxy-L-glutamate ⇌ H2O + NAD + L-4-Hydroxyglutamatesemialdehyde | cytosol | 1.2.1.88 | NC_010655_1_2076 | -